Fatty acid oxidation in Homo sapiens (part 3 of 3)
Subsystem of blankName (saracardoso/Metabolic_Models), a genome-scale metabolic model of Homo sapiens. It holds 455 reactions and 65 genes.

303. RE3174R (MAR03516)
   10,13,16,19-docosatetraenoyl-CoA + H+ + malonyl-CoA → CO2 + CoA + 3-oxo-tetracosa-12,15,18,21-all-cis-tetraenoyl-CoA  (endoplasmic reticulum)
   Genes: ELOVL5 or ELOVL1 or ELOVL6 or ELOVL2
   Evidence: PMID 10970790

304. RE3175R (MAR03518)
   H+ + NADPH + 3-oxo-tetracosa-12,15,18,21-all-cis-tetraenoyl-CoA ⇌ NADP+ + 3(S)-hydroxy-tetracosa-12,15,18,21-all-cis-tetraenoyl-CoA  (endoplasmic reticulum)
   Genes: ELOVL1
   Evidence: PMID 10970790

305. RE3176R (MAR03535)
   3(S)-hydroxy-tetracosa-12,15,18,21-all-cis-tetraenoyl-CoA ⇌ H2O + trans,cis,cis,cis,cis-2,12,15,18,21-tetracosapentaenoyl-CoA  (endoplasmic reticulum)
   Genes: ELOVL1
   Evidence: PMID 10970790
   MetaNetX MNXR103827

306. RE3173R (MAR03507)
   H+ + NADPH + trans,cis,cis,cis,cis-2,12,15,18,21-tetracosapentaenoyl-CoA ⇌ 12,15,18,21-tetracosatetraenoyl-CoA + NADP+  (endoplasmic reticulum)
   Genes: ELOVL1
   Evidence: PMID 10970790
   MetaNetX MNXR103824

307. RE3120R (MAR03404), EC 1.2.1.48
   (5Z,8Z,11Z,14Z,17Z)-eicosapentaenoyl-CoA + H+ + malonyl-CoA → CO2 + CoA + 3-oxo-docosa-7,10,13,16,19-all-cis-pentaenoyl-CoA  (endoplasmic reticulum)
   Genes: ELOVL5 or ELOVL1 or ELOVL6 or ELOVL2
   Evidence: PMID 10970790

308. RE3121R (MAR03405), EC 6.2.1.24
   H+ + NADPH + 3-oxo-docosa-7,10,13,16,19-all-cis-pentaenoyl-CoA ⇌ NADP+ + 3(S)-hydroxy-docosa-7,10,13,16,19-all-cis-pentaenoyl-CoA  (endoplasmic reticulum)
   Genes: ELOVL1
   Evidence: PMID 10970790

309. RE3122R (MAR03410), EC 1.2.1.48
   3(S)-hydroxy-docosa-7,10,13,16,19-all-cis-pentaenoyl-CoA ⇌ H2O + 2-trans-7,10,13,16,19-all-cis-docosahexaenoyl-CoA  (endoplasmic reticulum)
   Genes: ELOVL1
   Evidence: PMID 10970790

310. RE3119R (MAR03403), EC 1.14.11.18
   H+ + NADPH + 2-trans-7,10,13,16,19-all-cis-docosahexaenoyl-CoA ⇌ (7Z,10Z,13Z,16Z,19Z)-docosapentaenoyl-CoA + NADP+  (endoplasmic reticulum)
   Genes: ELOVL1
   Evidence: PMID 10970790

311. RE3147C (MAR03437)
   (4Z,7Z,10Z,13Z,16Z,19Z)-docosahexaenoyl-CoA + 3 H+ + NADPH → (7Z,10Z,13Z,16Z)-docosatetraenoyl-CoA + NADP+  (cytosol)
   Evidence: PMID 10970790 Closed in the default model.

312. RE3148C (MAR03439)
   (7Z,10Z,13Z,16Z)-docosatetraenoyl-CoA + malonyl-CoA → 3-oxo-tetracosa-9,12,15,18,21-all-cis-pentaenoyl-CoA + CO2 + CoA + H+  (cytosol)
   Genes: ELOVL5 or ELOVL4 or ELOVL6 or ELOVL2
   Evidence: PMID 10970790 Closed in the default model.

313. RE3147R (MAR03438)
   (4Z,7Z,10Z,13Z,16Z,19Z)-docosahexaenoyl-CoA + 3 H+ + NADPH ⇌ (7Z,10Z,13Z,16Z)-docosatetraenoyl-CoA + NADP+  (endoplasmic reticulum)
   Genes: ELOVL1
   Evidence: PMID 10970790

314. RE3161R (MAR03485)
   H+ + linoleoyl-CoA + malonyl-CoA → CO2 + CoA + 3-oxoeicosa-cis,cis-11,14-dienoyl-CoA  (endoplasmic reticulum)
   Genes: ELOVL5 or ELOVL1 or ELOVL6 or ELOVL2
   Evidence: PMID 10970790

315. RE3162R (MAR03487)
   H+ + NADPH + 3-oxoeicosa-cis,cis-11,14-dienoyl-CoA ⇌ NADP+ + (3S)-hydroxy-eicosa-cis,cis-11,14-dienoyl-CoA  (endoplasmic reticulum)
   Genes: ELOVL1
   Evidence: PMID 10970790

316. RE3163R (MAR03490)
   (3S)-hydroxy-eicosa-cis,cis-11,14-dienoyl-CoA ⇌ H2O + trans,cis,cis-2,11,14-eicosatrienoyl-CoA  (endoplasmic reticulum)
   Genes: ELOVL1
   Evidence: PMID 10970790

317. RE3164R (MAR03492)
   H+ + NADPH + trans,cis,cis-2,11,14-eicosatrienoyl-CoA ⇌ (11Z,14Z)-eicosadienoyl-CoA + NADP+  (endoplasmic reticulum)
   Genes: ELOVL1
   Evidence: PMID 10970790

318. RE3165R (MAR03494)
   dihomo-gamma-linolenoyl-CoA + H+ + malonyl-CoA → CO2 + CoA + 3-oxo-docosa-cis,cis,cis-10,13,16-trienoyl-CoA  (endoplasmic reticulum)
   Genes: ELOVL5 or ELOVL1 or ELOVL6 or ELOVL2
   Evidence: PMID 10970790

319. RE3166R (MAR03495), EC 6.2.1.3
   H+ + NADPH + 3-oxo-docosa-cis,cis,cis-10,13,16-trienoyl-CoA ⇌ NADP+ + 3(S)-hydroxy-10,13,16-all-cis-docosatrienoyl-CoA  (endoplasmic reticulum)
   Genes: ELOVL1
   Evidence: PMID 10970790

320. RE3167R (MAR03496), EC 1.3.1.70
   3(S)-hydroxy-10,13,16-all-cis-docosatrienoyl-CoA ⇌ H2O + trans,cis,cis,cis-2,10,13,16-docosatetraenoyl-CoA  (endoplasmic reticulum)
   Genes: ELOVL1
   Evidence: PMID 10970790

321. RE3168R (MAR03497), EC 2.3.1.16
   H+ + NADPH + trans,cis,cis,cis-2,10,13,16-docosatetraenoyl-CoA ⇌ 10,13,16-docosatrienoyl-CoA + NADP+  (endoplasmic reticulum)
   Genes: ELOVL1
   Evidence: PMID 10970790

322. Transport of 2-Methylcrotonoyl Coenzyme A into Cytosol (MAR04438)
   tiglyl-CoA [mitochondria] ⇌ tiglyl-CoA [cytosol]
   Genes: DBI
   Evidence: PMID 20511713, 11859412, 16908521, 8001684
   MetaNetX MNXR94807

323. Transport of (R)-3-Hydroxybutanoyl Coenzyme A into Cytosol (MAR04439)
   (R)-3-hydroxybutanoyl-CoA [mitochondria] ⇌ (R)-3-hydroxybutanoyl-CoA [cytosol]
   Genes: DBI
   Evidence: PMID 20511713, 11859412, 16908521, 8001684
   MetaNetX MNXR94892

324. Transport of Decenoyl Carnitine into Extra Cellular Space (MAR04463)
   Decenoyl Carnitine [cytosol] → Decenoyl Carnitine [extracellular]
   Evidence: PMID 19720082 Closed in the default model.

325. Transport of Butyryl Carnitine into the Extra Cellular Space (MAR04659), EC 1.1.1.62
   O-butanoylcarnitine [cytosol] → O-butanoylcarnitine [extracellular]
   Evidence: PMID 19720082
   MetaNetX MNXR96415 Closed in the default model.

326. Transport of Octenoyl Carnitine into the Extra Cellular Space (MAR04751)
   Octenoyl Carnitine [cytosol] → Octenoyl Carnitine [extracellular]
   Evidence: PMID 12828998 Closed in the default model.

327. Transport of Octanoyl Carnitine into the Extra Cellular Space (MAR04753)
   L-octanoylcarnitine [cytosol] → L-octanoylcarnitine [extracellular]
   Evidence: PMID 19720082
   MetaNetX MNXR96429 Closed in the default model.

328. Transport of Decanoate (N-C10:0) into the E.R. by Diffusion (MAR04783)
   decanoic acid [cytosol] ⇌ decanoic acid [endoplasmic reticulum]
   Evidence: PMID 20086080, 16829065, 19801636, 10446294
   MetaNetX MNXR97181

329. Fatty Acid Omega Oxidation (Mc10->W-Ohmc10), Endoplasmatic Reticulum (MAR06348)
   H+ + NADPH + O2 + decanoic acid → H2O + NADP+ + W-Hydroxydecanoicacid  (endoplasmic reticulum)
   Genes: CYP4F2 and CYP4F3
   MetaNetX MNXR99380

330. Transport of W-Hydroxydecanoic Acid by Diffusion (MAR06724)
   W-Hydroxydecanoicacid [endoplasmic reticulum] ⇌ W-Hydroxydecanoicacid [cytosol]
   Evidence: PMID 10331655, 11478366
   MetaNetX MNXR102185

331. Fatty Acid Omega Oxidation (W-Ohmc10->Dc10) (MAR06376)
   H2O + 2 NAD+ + W-Hydroxydecanoicacid → 3 H+ + 2 NADH + Sebacicacid  (cytosol)
   Genes: ALDH3A2 and ADH5
   MetaNetX MNXR99381

332. Activation of Sebacic Acidd (MAR06804)
   ATP + CoA + Sebacicacid → AMP + PPi + Sebacoyl Coenzyme A  (cytosol)
   Evidence: PMID 16103133
   MetaNetX MNXR104305 Closed in the default model.

333. Transport of Sebacic Acid into Cytosol (Diffusion) (MAR06805)
   Sebacicacid [peroxisome] ⇌ Sebacicacid [cytosol]
   Evidence: PMID 20086080, 16829065, 19801636, 10446294
   MetaNetX MNXR104306

334. Transport of Dodecenoyl Carnitine into Extra Cellular Space (MAR04798)
   Dodecenoyl Carnitine [cytosol] → Dodecenoyl Carnitine [extracellular]
   Evidence: PMID 20026021 Closed in the default model.

335. Transport of Decadienoyl Carnitine into the Extra Cellular Space (MAR04801)
   Decadienoyl Carnitine [cytosol] → Decadienoyl Carnitine [extracellular]
   Evidence: PMID 21215187 Closed in the default model.

336. Absorption Or Uptake of 13-Docosenoic Acid into Cells (MAR04805)
   ATP [cytosol] + cis-erucic acid [extracellular] + CoA [cytosol] → AMP [cytosol] + PPi [cytosol] + 13-Docosenoyl Coenzyme A [cytosol]
   Genes: SLC27A5 or SLC27A6 or SLC27A1 or SLC27A2 or SLC27A3 or SLC27A4
   Evidence: PMID 16868315, 17901542, 16357361, 17495600

337. Transport of Docosanoic Acid by Diffusion (MAR04807)
   behenic acid [cytosol] ⇌ behenic acid [endoplasmic reticulum]
   Evidence: PMID 10331655, 11478365

338. Fatty Acid Omega Oxidation by Hydroxylases (C22->C22Dc), Endoplasmatic Reticulum (MAR05425)
   behenic acid + 2 H+ + 3 NADPH + 3 O2 → 4 H2O + 3 NADP+ + Docosanedioicacid  (endoplasmic reticulum)
   Genes: CYP4F2 and CYP4F3
   Evidence: PMID 15716582, 19783438 Closed in the default model.

339. Transport of Docosanedioic Acid by Diffusion (MAR04809)
   Docosanedioicacid [endoplasmic reticulum] → Docosanedioicacid [cytosol]
   Evidence: PMID 10331655, 11478366 Closed in the default model.

340. Excretion of Docosanedioic Acid (MAR04813)
   Docosanedioicacid [cytosol] ⇌ Docosanedioicacid [extracellular]
   Evidence: PMID 15716582

341. Fatty Acid Omega Oxidation (C22->W-Ohc22), Endoplasmatic Reticulum (MAR05427)
   behenic acid + NADPH + O2 → H2O + NADP+ + W-Hydroxydocosanoicacid  (endoplasmic reticulum)
   Genes: CYP4F2 and CYP4F3
   Evidence: PMID 15716582, 19783438

342. Transport of W-Hydroxydocosanoic Acid by Diffusion (MAR06769)
   W-Hydroxydocosanoicacid [endoplasmic reticulum] ⇌ W-Hydroxydocosanoicacid [cytosol]
   Evidence: PMID 10331655, 11478366

343. Fatty Acid Omega Oxidation (W-Ohc22->C22Dc) (MAR06350)
   H2O + 2 NAD+ + W-Hydroxydocosanoicacid → 2 H+ + 2 NADH + Docosanedioicacid  (cytosol)
   Genes: ALDH3A2 and ADH5
   Evidence: PMID 15716582

344. Fatty Acid Beta Oxidation (C10:1->C8:0), Peroxisomal (MAR04968)
   (2E)-decenoyl-CoA + CoA + H2O + NAD+ → acetyl-CoA + H+ + NADH + octanoyl-CoA  (peroxisome)
   Genes: ACAA1 and EHHADH and HSD17B4
   Evidence: PMID 20558530

345. Fatty Acid Beta Xoidation (C12:1->C10), Peroxisomal (MAR05069)
   (2E)-dodecenoyl-CoA + CoA + H2O + NAD+ → acetyl-CoA + decanoyl-CoA + H+ + NADH  (peroxisome)
   Genes: ACAA1 and EHHADH and HSD17B4
   Evidence: PMID 10709653, 11296696, 11330072, 16766224

346. Fatty Acid Alpha Oxidation (2-Hydroxyphytanoyl Coenzyme A) (NADP), Peroxisomal (MAR05186)
   2-hydroxyphytanoyl-CoA + H2O + NADP+ → formyl-CoA + 2 H+ + NADPH + pristanic acid  (peroxisome)
   Genes: ALDH3A2 and HACL1
   Evidence: PMID 11356164, 8144536
   MetaNetX MNXR99292

347. Fatty Acid Alpha Oxidation (2-Hydroxyphytanoyl Coenzyme A) (NAD), Peroxisomal (MAR05187)
   2-hydroxyphytanoyl-CoA + H2O + NAD+ → formyl-CoA + 2 H+ + NADH + pristanic acid  (peroxisome)
   Genes: ALDH3A2 and HACL1
   Evidence: PMID 11591435
   MetaNetX MNXR99293

348. Fatty Acid Omega Oxidation (C16->W-Ohc16), Endoplasmatic Reticulum (MAR05341)
   H+ + NADPH + O2 + palmitate → H2O + NADP+ + 16-hydroxyhexadecanoic acid  (endoplasmic reticulum)
   Genes: CYP4F2 and CYP4F3
   Evidence: PMID 4703570, 9827430, 15060085 Closed in the default model.

349. Transport of W-Hydroxypalmitic Acid by Diffusion (MAR06773)
   16-hydroxyhexadecanoic acid [endoplasmic reticulum] → 16-hydroxyhexadecanoic acid [cytosol]
   Evidence: PMID 10331655, 11478366 Closed in the default model.

350. Fatty Acid Omega Oxidation (W-Ohc16->C16Dc) (MAR06349)
   16-hydroxyhexadecanoic acid + H2O + 2 NAD+ → 3 H+ + 2 NADH + Hexadecanediocacid  (cytosol)
   Genes: ALDH3A2 and ADH5
   Evidence: PMID 15060085, 4062873

351. Transport of Hexadecanedioc Acid by Diffusion (MAR06498)
   Hexadecanediocacid [cytosol] ⇌ Hexadecanediocacid [endoplasmic reticulum]
   Evidence: PMID 10331655, 11478366

352. Fatty Acid Activation (C16Dc), Endoplasmatic Reticulum (MAR05334)
   ATP + CoA + Hexadecanediocacid → AMP + PPi + Hexadecanedioyl Coenzyme A  (endoplasmic reticulum)
   Genes: ACSL5
   Evidence: PMID 15060085, 4062873

353. Transport of Hexadecanedioyl Coa (MAR06499)
   Hexadecanedioyl Coenzyme A [endoplasmic reticulum] ⇌ Hexadecanedioyl Coenzyme A [cytosol]
   Genes: DBI
   Evidence: PMID 20511713, 11859412, 16908521, 8001684

354. Transport of Hexadecanedioyl Coa (MAR06502)
   Hexadecanedioyl Coenzyme A [endoplasmic reticulum] → Hexadecanedioyl Coenzyme A [peroxisome]
   Genes: DBI
   Evidence: PMID 20511713, 11859412, 16908521, 8001684

355. Fatty Acid Beta Oxidation (C16Dc->C14Dc), Peroxisomal (MAR05331)
   CoA + H2O + NAD+ + O2 + Hexadecanedioyl Coenzyme A → acetyl-CoA + H+ + H2O2 + NADH + Tetradecanedioyl Coenzyme A  (peroxisome)
   Genes: ACAA1 and EHHADH and HSD17B4 and ACOX1
   Evidence: PMID 15060085, 9827430

356. Fatty Acid Beta Oxidation (C14Dc->C12Dc), Peroxisomal (MAR05182)
   CoA + H2O + NAD+ + O2 + Tetradecanedioyl Coenzyme A → acetyl-CoA + H+ + H2O2 + NADH + Dodecanedioyl Coenzyme A  (peroxisome)
   Genes: ACAA1 and EHHADH and HSD17B4 and ACOX1
   Evidence: PMID 15060085, 9827430, 12651823

357. Thioesterification of Dodecanedioyl Coenzyme A for Release into Cytosol (MAR04509)
   H2O + Dodecanedioyl Coenzyme A → CoA + H+ + Dodecanedioic Acid  (peroxisome)
   Genes: ACOT8
   Evidence: PMID 15007068, 18538142, 16141203

358. Transport of Dodecanedioic Acid by Diffusion (MAR04515)
   Dodecanedioic Acid [peroxisome] ⇌ Dodecanedioic Acid [cytosol]
   Evidence: PMID 20086080, 16829065, 19801636, 10446294

359. Activation of Dodecanedioic Acid (MAR04511)
   ATP + CoA + Dodecanedioic Acid → AMP + PPi + Dodecanedioyl Coenzyme A  (cytosol)
   Evidence: PMID 16103133 Closed in the default model.

360. Fatty Acid Beta Oxidation (C12Dc->C10Dc), Peroxisomal (MAR05100)
   CoA + H2O + NAD+ + O2 + Dodecanedioyl Coenzyme A → acetyl-CoA + H+ + H2O2 + NADH + Sebacoyl Coenzyme A  (peroxisome)
   Genes: ACAA1 and EHHADH and HSD17B4 and ACOX1
   Evidence: PMID 15060085, 9827430, 20543534

361. Fatty Acid Beta Oxidation (C10Dc->C8Dc) (MAR05026)
   CoA + H2O + NAD+ + O2 + Sebacoyl Coenzyme A → acetyl-CoA + H+ + H2O2 + NADH + Suberyl Coenzyme A  (peroxisome)
   Genes: ACAA1 and EHHADH and HSD17B4 and ACOX1
   Evidence: PMID 15060085, 9827430

362. Fatty Acid Beta Oxidation (C8Dc->C6Dc), Peroxisomal (MAR06345)
   CoA + H2O + NAD+ + O2 + Suberyl Coenzyme A → acetyl-CoA + H+ + H2O2 + NADH + Adipoyl Coenzyme A  (peroxisome)
   Genes: ACAA1 and EHHADH and HSD17B4 and ACOX1
   Evidence: PMID 15060085, 9827430

363. Production of Adipoyl Carnitine (MAR04445)
   L-carnitine + Adipoyl Coenzyme A ⇌ CoA + Adipoyl Carnitine  (peroxisome)
   Genes: CROT
   Evidence: PMID 15060085, 18264800, 20560540
   MetaNetX MNXR95475

364. Thioesterification of Adipoyl Coenzyme A for Release into Cytosol (MAR04447)
   H2O + Adipoyl Coenzyme A → CoA + H+ + Adipic Acid  (peroxisome)
   Genes: ACOT8
   Evidence: PMID 15007068, 18538142, 16141203
   MetaNetX MNXR95476

365. Transport into Cytosol (Diffusion) (MAR04443)
   Adipic Acid [peroxisome] ⇌ Adipic Acid [cytosol]
   Evidence: PMID 20086080, 16829065, 19801636, 10446294
   MetaNetX MNXR95474

366. Activation of Adipic Acid for Formation of Adipoyl Carnitine (MAR04441)
   ATP + CoA + Adipic Acid → AMP + PPi + Adipoyl Coenzyme A  (cytosol)
   Evidence: PMID 16103133
   MetaNetX MNXR95473 Closed in the default model.

367. Fatty Acid Beta Oxidation (C6Dc->C4Dc), Peroxisomal (MAR06285)
   CoA + H2O + NAD+ + O2 + Adipoyl Coenzyme A → acetyl-CoA + H+ + H2O2 + NADH + succinyl-CoA  (peroxisome)
   Genes: ACAA1 and EHHADH and HSD17B4 and ACOX1
   Evidence: PMID 15060085, 9827430

368. Production of Succinyl Carnitine (MAR06847)
   L-carnitine + succinyl-CoA ⇌ CoA + Succinyl Carnitine  (peroxisome)
   Genes: CROT
   Evidence: PMID 15060085, 18264800, 20560540
   MetaNetX MNXR104616

369. Thioesterification of Succinyl Coenzyme A for Release into Cytosol (MAR06852)
   H2O + succinyl-CoA → CoA + H+ + succinate  (peroxisome)
   Genes: ACOT8 or ACOT4
   Evidence: PMID 15007068, 18538142, 16141203
   Rhea 11517, 11516; MetaNetX MNXR104617 Closed in the default model.

370. Formation of 3-Hydroxy-Adipoyl Coa (MAR11529), EC 1.3.3.6, 4.2.1.17
   H2O + O2 + Adipoyl Coenzyme A → H2O2 + 3-Hydroxy-Adipoyl Coenzyme A  (peroxisome)
   Genes: (EHHADH and ACOX1) or (ECH1 and ACOX1)
   Evidence: PMID 2739576

371. Formation of 3-Hydroxy-Adipate (MAR11530)
   H2O + 3-Hydroxy-Adipoyl Coenzyme A → CoA + H+ + 3-Hydroxy-Adipate  (peroxisome)
   Evidence: PMID 2739576

372. Thioesterification of Suberyl Coenzyme A for Release into Cytosol (MAR06777)
   H2O + Suberyl Coenzyme A → CoA + H+ + Suberic Acid  (peroxisome)
   Genes: ACOT8
   Evidence: PMID 15007068, 18538142, 16141203
   MetaNetX MNXR104277

373. Transport of Suberic Acid into Cytosol (Diffusion) (MAR06821)
   Suberic Acid [peroxisome] ⇌ Suberic Acid [cytosol]
   Evidence: PMID 20086080, 16829065, 19801636, 10446294
   MetaNetX MNXR104609

374. Activation of Suberic Acid for Formation of Suberyl Carnitine (MAR06833)
   ATP + CoA + Suberic Acid → AMP + PPi + Suberyl Coenzyme A  (cytosol)
   Evidence: PMID 16103133
   MetaNetX MNXR104610 Closed in the default model.

375. Production of Suberyl Carnitine (MAR06832)
   L-carnitine + Suberyl Coenzyme A ⇌ CoA + Suberyl Carnitine  (peroxisome)
   Genes: CROT
   Evidence: PMID 15060085, 18264800, 20560540
   MetaNetX MNXR96430

376. Formation of 3-Hydoxy-Suberyl Coa (MAR11539), EC 1.3.3.6, 4.2.1.17
   H2O + O2 + Suberyl Coenzyme A → H2O2 + 3-Hydoxy-Suberyl Coenzyme A  (peroxisome)
   Genes: (EHHADH and ACOX1) or (ECH1 and ACOX1)

377. Formation of 3-Hydoxy-Suberic Acid (MAR11540)
   H2O + 3-Hydoxy-Suberyl Coenzyme A → CoA + H+ + 3-Hydoxy-Suberic Acid  (peroxisome)

378. Production of Sebacoyl Carnitine (MAR06809)
   L-carnitine + Sebacoyl Coenzyme A ⇌ CoA + Sebacoyl Carnitine  (peroxisome)
   Genes: CROT
   Evidence: PMID 15060085, 18264800, 20560540
   MetaNetX MNXR96375

379. Thioesterification of Sebacoylcoa for Release into Cytosol (MAR06810)
   H2O + Sebacoyl Coenzyme A → CoA + H+ + Sebacicacid  (peroxisome)
   Genes: ACOT8
   Evidence: PMID 15007068, 18538142, 16141203
   MetaNetX MNXR104307

380. Formation of 3-Hydroxy-Sebacoyl Coa (MAR11534), EC 1.3.3.6, 4.2.1.17
   H2O + O2 + Sebacoyl Coenzyme A → H2O2 + 3-Hydroxy-Sebacoyl Coenzyme A  (peroxisome)
   Genes: (EHHADH and ACOX1) or (ECH1 and ACOX1)
   Evidence: PMID 8295400, 14708889, 1444166

381. Formation of 3-Hydroxy-Sebacic Acid (MAR11535)
   H2O + 3-Hydroxy-Sebacoyl Coenzyme A → CoA + H+ + 3-Hydroxy-Sebacic Acid  (peroxisome)
   Evidence: PMID 8295400, 14708889, 1444166

382. Production of Dodecanedioyl Carnitine (MAR05106)
   L-carnitine + Dodecanedioyl Coenzyme A ⇌ CoA + Dodecanedioyl Carnitine  (peroxisome)
   Genes: CROT
   Evidence: PMID 15060085, 18264800, 20560540

383. Fatty Acid Beta Oxidation (C17->C15), Mitochondrial (MAR05343)
   CoA + FAD + H2O + heptadecanoyl-CoA + NAD+ → acetyl-CoA + FADH2 + H+ + NADH + pentadecanoyl-CoA  (mitochondria)
   Genes: ACADVL and HADHA and HADHB
   Evidence: PMID 18391478
   MetaNetX MNXR99311

384. Beta Oxidation of Long Chain Fatty Acid (Odd Chain) (MAR00755), EC 1.3.99.3
   6 CoA + 6 FAD + 6 H2O + 6 NAD+ + pentadecanoyl-CoA → 6 acetyl-CoA + 6 FADH2 + 6 H+ + 6 NADH + propanoyl-CoA  (mitochondria)
   Genes: ACADM or ACADS
   Evidence: PMID 2565344
   MetaNetX MNXR99291

385. Fatty Acid Beta Oxidation (C15->C13), Mitochondrial (MAR05185)
   CoA + FAD + H2O + NAD+ + pentadecanoyl-CoA → acetyl-CoA + FADH2 + H+ + NADH + Tridecanoyl Coenzyme A  (mitochondria)
   Genes: ACADVL and HADHA and HADHB
   Evidence: PMID 18391478

386. Fatty Acid Beta Oxidation (C13->C11), Mitochondrial (MAR05110)
   CoA + FAD + H2O + NAD+ + Tridecanoyl Coenzyme A → acetyl-CoA + FADH2 + H+ + NADH + Undecanoyl Coenzyme A  (mitochondria)
   Genes: ACADVL and HADHA and HADHB
   Evidence: PMID 18391478

387. Fatty Acid Beta Oxidation (C11->C9), Mitochondrial (MAR05030)
   CoA + FAD + H2O + NAD+ + Undecanoyl Coenzyme A → acetyl-CoA + FADH2 + H+ + NADH + Nonanoyl Coenzyme A  (mitochondria)
   Genes: ACADM and ECHS1 and HADH and ACAA2
   Evidence: PMID 18391478

388. Fatty Acid Beta Oxidation (C9->C7), Mitochondrial (MAR06347)
   CoA + FAD + H2O + NAD+ + Nonanoyl Coenzyme A → acetyl-CoA + FADH2 + H+ + NADH + Heptanoyl Coenzyme A  (mitochondria)
   Genes: ACADM and ECHS1 and HADH and ACAA2
   Evidence: PMID 18391478

389. Fatty Acid Beta Oxidation (C7->C5), Mitochondrial (MAR06319)
   CoA + FAD + H2O + NAD+ + Heptanoyl Coenzyme A → acetyl-CoA + FADH2 + H+ + NADH + Pentanoyl Coenzyme A  (mitochondria)
   Genes: ACADM and ECHS1 and HADH and ACAA2
   Evidence: PMID 18391478

390. Fatty Acid Beta Oxidation (C5->C3), Mitochondrial (MAR05988)
   CoA + FAD + H2O + NAD+ + Pentanoyl Coenzyme A → acetyl-CoA + FADH2 + H+ + NADH + propanoyl-CoA  (mitochondria)
   Genes: ACADS and ECHS1 and HADH and ACAA2
   Evidence: PMID 10200137

391. Fatty Acid Beta Oxidation (C18:2->C16:2), Mitochondrial (MAR05356)
   CoA + FAD + H2O + linoleoyl-CoA + NAD+ → acetyl-CoA + FADH2 + H+ + NADH + 7,10-Hexadecadienoyl Coenzyme A  (mitochondria)
   Genes: ACADVL and HADHA and HADHB

392. Fatty Acid Beta Oxidation (C16:2->C14:2), Mitochondrial (MAR05191)
   CoA + FAD + H2O + NAD+ + 7,10-Hexadecadienoyl Coenzyme A → acetyl-CoA + FADH2 + H+ + NADH + 5,8-Tetradecadienoyl Coenzyme A  (mitochondria)
   Genes: ACADVL and HADHA and HADHB
   Evidence: PMID 20195903, 20490924, 17143551

393. Fatty Acid Beta Oxidation (C18:2->C18:2Oh), Mitochondrial (MAR05357)
   FAD + H2O + linoleoyl-CoA → FADH2 + 3-Hydroxyoctadecadienoyl Coenzyme A  (mitochondria)
   Genes: ACADVL and HADHA
   Evidence: PMID 9510849

394. Transport of 3-Hydroxyoctadecadienoyl Coenzyme A from Mitochondria into Cytosol (MAR06688)
   3-Hydroxyoctadecadienoyl Coenzyme A [mitochondria] ⇌ 3-Hydroxyoctadecadienoyl Coenzyme A [cytosol]
   Genes: DBI
   Evidence: PMID 20511713, 11859412, 16908521, 8001684

395. Fatty Acid Beta Oxidation (C22:5->C22:6), Mitochondrial (MAR05380)
   (4Z,7Z,10Z,13Z,16Z)-docosapentaenoyl-CoA + FAD → FADH2 + 2,4,7,10,13,16-Docosahexenoyl Coenzyme A  (mitochondria)
   Genes: ACADVL
   Evidence: PMID 17374501

396. Fatty Acid Beta Oxidation (C22:6->C22:5), Mitochondrial (MAR05404)
   H+ + NADPH + 2,4,7,10,13,16-Docosahexenoyl Coenzyme A → NADP+ + 3,7,10,13,16-Docosapentenoyl Coenzyme A  (mitochondria)
   Genes: DECR1
   Evidence: PMID 7818482

397. Isomerization (C22:5), Mitochondrial (MAR05383)
   3,7,10,13,16-Docosapentenoyl Coenzyme A → 2,7,10,13,16-Docosapentenoyl Coenzyme A  (mitochondria)
   Genes: ECI1
   Evidence: PMID 15351645

398. Fatty Acid Beta Oxidation (C22:5->C20:4), Mitochondrial (MAR05378)
   CoA + H2O + NAD+ + 2,7,10,13,16-Docosapentenoyl Coenzyme A → acetyl-CoA + H+ + NADH + 5,8,11,14-Eicosatetraenoyl Coenzyme A  (mitochondria)
   Genes: HADHA and HADHB
   Evidence: PMID 20195903, 20490924, 17143551

399. Fatty Acid Beta Oxidation (C20:4->C18:4), Mitochondrial (MAR05373)
   CoA + FAD + H2O + NAD+ + 5,8,11,14-Eicosatetraenoyl Coenzyme A → acetyl-CoA + FADH2 + H+ + NADH + 3,6,9,12-Octadecatetraenoyl Coenzyme A  (mitochondria)
   Genes: ACADVL and HADHA and HADHB
   Evidence: PMID 20195903, 20490924, 17143551

400. Isomerization of (C18:4), Mitochondrial (MAR05367)
   3,6,9,12-Octadecatetraenoyl Coenzyme A → 2,6,9,12-Octadecatetraenoyl Coenzyme A  (mitochondria)
   Genes: ECI1
   Evidence: PMID 15351645

401. Fatty Acid Beta Oxidation (C18:4->C16:3), Mitochondrial (MAR05360)
   CoA + H2O + NAD+ + 2,6,9,12-Octadecatetraenoyl Coenzyme A → acetyl-CoA + H+ + NADH + 4,7,10-Hexadecatrienoyl Coenzyme A  (mitochondria)
   Genes: HADHA and HADHB
   Evidence: PMID 20195903, 20490924, 17143551

402. Fatty Acid Beta Oxidation (C22:6->C22:7), Mitochondrial (MAR05408)
   (4Z,7Z,10Z,13Z,16Z,19Z)-docosahexaenoyl-CoA + FAD → FADH2 + 2,4,7,10,13,16,19-Docosaheptenoyl Coenzyme A  (mitochondria)
   Genes: ACADVL
   Evidence: PMID 17374501

403. Fatty Acid Beta Oxidation (C22:7->C22:6), Mitochondrial (MAR05412)
   H+ + NADPH + 2,4,7,10,13,16,19-Docosaheptenoyl Coenzyme A → NADP+ + 3,7,10,13,16,19-Docosahexenoyl Coenzyme A  (mitochondria)
   Genes: DECR1
   Evidence: PMID 7818482

404. Isomerization (C22:6), Mitochondrial (MAR05410)
   3,7,10,13,16,19-Docosahexenoyl Coenzyme A → 2,7,10,13,16,19-Docosahexenoyl Coenzyme A  (mitochondria)
   Genes: ECI1
   Evidence: PMID 15351645

405. Fatty Acid Beta Oxidation (C22:6->C20:5), Mitochondrial (MAR05403)
   CoA + H2O + NAD+ + 2,7,10,13,16,19-Docosahexenoyl Coenzyme A → acetyl-CoA + H+ + NADH + 5,8,11,14,17-Eicosapentenoyl Coenzyme A  (mitochondria)
   Genes: ACADVL and HADHA and HADHB
   Evidence: PMID 20195903, 20490924, 17143551

406. Fatty Acid Beta Oxidation (C20:5->C18:5), Mitochondrial (MAR05376)
   CoA + FAD + H2O + NAD+ + 5,8,11,14,17-Eicosapentenoyl Coenzyme A → acetyl-CoA + FADH2 + H+ + NADH + 3,6,9,12,15-Octadecapentenoyl Coenzyme A  (mitochondria)
   Genes: ACADVL and HADHA and HADHB
   Evidence: PMID 20195903, 20490924, 17143551

407. Isomerization (C18:5), Mitochondrial (MAR05370)
   3,6,9,12,15-Octadecapentenoyl Coenzyme A → 2,6,9,12,15-Octadecapentenoyl Coenzyme A  (mitochondria)
   Genes: ECI1
   Evidence: PMID 15351645

408. Fatty Acid Beta Oxidation (C18:5->C16:4), Mitochondrial (MAR05369)
   CoA + H2O + NAD+ + 2,6,9,12,15-Octadecapentenoyl Coenzyme A → acetyl-CoA + H+ + NADH + 4,7,10,13-Hexadecatetraenoyl Coenzyme A  (mitochondria)
   Genes: ACADVL and HADHA and HADHB
   Evidence: PMID 20195903, 20490924, 17143551

409. Hydrolysis of 5, 8, 11, 14, 17-Eicosapentenoylcoa to 5, 8, 11, 14, 17-Eicosapentenoic Acid (MAR11752), EC 3.1.2.2
   H2O + 5,8,11,14,17-Eicosapentenoyl Coenzyme A → CoA + H+ + 5,8,11,14,17-Eicosapentenoic Acid  (mitochondria)
   Genes: ACOT7 or ACOT8 or ACOT13 or ACOT2
   Evidence: PMID 11755680 Closed in the default model.

410. Fatty Acid Beta Oxidation (C24:1->C22:1), Peroxisomal (MAR05428)
   (15Z)-tetracosenoyl-CoA + CoA + H2O + NAD+ + O2 → acetyl-CoA + H+ + H2O2 + NADH + 13-Docosenoyl Coenzyme A  (peroxisome)
   Genes: ACAA1 and EHHADH and HSD17B4 and ACOX1
   Evidence: PMID 20626744

411. Fatty Acid Beta Oxidation (C22:1->C20:1), Peroxisomal (MAR05377)
   CoA + H2O + NAD+ + O2 + 13-Docosenoyl Coenzyme A → acetyl-CoA + H+ + H2O2 + NADH + 11-Eicosenoyl Coenzyme A  (peroxisome)
   Genes: ACAA1 and EHHADH and HSD17B4 and ACOX1
   Evidence: PMID 20626744

412. Fatty Acid Beta Xoidation (C20:1->C18:1), Peroxisomal (MAR05372)
   CoA + H2O + NAD+ + O2 + 11-Eicosenoyl Coenzyme A → acetyl-CoA + H+ + H2O2 + NADH + 9-Octadecenoyl Coenzyme A  (peroxisome)
   Genes: ACAA1 and EHHADH and HSD17B4 and ACOX1
   Evidence: PMID 20626744, 3821403

413. Fatty Acid Beta Xoidation (C18:1->C16:1), Peroxisomal (MAR05350)
   CoA + H2O + NAD+ + O2 + 9-Octadecenoyl Coenzyme A → acetyl-CoA + H+ + H2O2 + NADH + 7-Hexadecenoyl Coenzyme A  (peroxisome)
   Genes: ACAA1 and EHHADH and HSD17B4 and ACOX1
   Evidence: PMID 10709653, 11296696, 11330072, 16766224, 3821403

414. Fatty Acid Beta Xoidation (C16:1->C14:1), Peroxisomal (MAR05189)
   CoA + H2O + NAD+ + O2 + 7-Hexadecenoyl Coenzyme A → acetyl-CoA + H+ + H2O2 + NADH + 5-Tetradecenoyl Coenzyme A  (peroxisome)
   Genes: ACAA1 and EHHADH and HSD17B4 and ACOX1
   Evidence: PMID 10709653, 11296696, 11330072, 16766224

415. Fatty Acid Beta Xoidation (C14:1->C12:1), Peroxisomal (MAR05119)
   CoA + H2O + NAD+ + O2 + 5-Tetradecenoyl Coenzyme A → (3Z)-dodecenoyl-CoA + acetyl-CoA + H+ + H2O2 + NADH  (peroxisome)
   Genes: ACAA1 and EHHADH and HSD17B4 and ACOX1
   Evidence: PMID 10709653, 11296696, 11330072, 16766224

416. Fatty Acid Beta Oxidation (C5->C5Oh), Mitochondrial (MAR05999)
   3-methylcrotonyl-CoA + H2O → 3-Hydroxyisovaleryl Coenzyme A  (mitochondria)
   Evidence: PMID 8582058

417. Transport of 3-Hydroxyisovalerylcoa from Mitochondria into the Cytosol (MAR06503)
   3-Hydroxyisovaleryl Coenzyme A [mitochondria] ⇌ 3-Hydroxyisovaleryl Coenzyme A [cytosol]
   Genes: DBI
   Evidence: PMID 20511713, 11859412, 16908521, 8001684

418. Fatty Acid Beta Oxidation Trans (C18:2->C16:2), Mitochondrial (MAR06452)
   (6Z,9Z)-octadecadienoyl-CoA + CoA + FAD + H2O + NAD+ → acetyl-CoA + FADH2 + H+ + NADH + Trans7,10-Hexadecadienoyl Coenzyme A  (mitochondria)
   Genes: ACADVL and HADHA and HADHB
   Evidence: PMID 20195903, 20490924, 17143551

419. Fatty Acid Beta Oxidation (C16:2->C16:2Oh), Mitochondrial (MAR05192)
   FAD + H2O + Trans7,10-Hexadecadienoyl Coenzyme A → FADH2 + 3-Hydroxy Trans7,10-Hexadecadienoyl Coenzyme A  (mitochondria)
   Genes: ACADVL and HADHA
   Evidence: PMID 21281499

420. Transport of 3-Hydroxy Trans7, 10-Hexadecadienoylcoa from Mitochondria into Cytosol (MAR04616)
   3-Hydroxy Trans7,10-Hexadecadienoyl Coenzyme A [mitochondria] ⇌ 3-Hydroxy Trans7,10-Hexadecadienoyl Coenzyme A [cytosol]
   Genes: DBI
   Evidence: PMID 20511713, 11859412, 16908521, 8001684

421. Fatty Acid Beta Oxidation Trans (C16:2->C14:2), Mitochondrial (MAR06449)
   CoA + FAD + H2O + NAD+ + Trans7,10-Hexadecadienoyl Coenzyme A → acetyl-CoA + FADH2 + H+ + NADH + Trans5,8Tetradecadienoyl Coenzyme A  (mitochondria)
   Genes: ACADVL and HADHA and HADHB
   Evidence: PMID 20195903, 20490924, 17143551

422. Fatty Acid Beta Oxidation (C14:2->C14:2Oh), Mitochondrial (MAR05176)
   FAD + H2O + Trans5,8Tetradecadienoyl Coenzyme A → FADH2 + 3-Hydroxy Trans5,8Tetradecadienoyl Coenzyme A  (mitochondria)
   Genes: ACADVL and HADHA
   Evidence: PMID 21281499

423. Transport of 3-Hydroxytetradeca Dienoyl Coenzyme A from Mitochondria into Cytosol (MAR04578)
   3-Hydroxy Trans5,8Tetradecadienoyl Coenzyme A [mitochondria] ⇌ 3-Hydroxy Trans5,8Tetradecadienoyl Coenzyme A [cytosol]
   Genes: DBI
   Evidence: PMID 20511713, 11859412, 16908521, 8001684

424. Fatty Acid Beta Oxidation Trans (C14:2->C12:2), Mitochondrial (MAR06437)
   CoA + FAD + H2O + NAD+ + Trans5,8Tetradecadienoyl Coenzyme A → acetyl-CoA + FADH2 + H+ + NADH + Trans3,6Dodecadienoyl Coenzyme A  (mitochondria)
   Genes: ACADVL and HADHA and HADHB
   Evidence: PMID 20195903, 20490924, 17143551

425. Isomerization Trans (C12:2), Mitochondrial (MAR06418)
   Trans3,6Dodecadienoyl Coenzyme A → Trans2,6Dodecadienoyl Coenzyme A  (mitochondria)
   Genes: ECI1
   Evidence: PMID 15351645

426. Fatty Acid Beta Oxidation Trans (C12:2->C10:1), Mitochondrial (MAR06407)
   CoA + H2O + NAD+ + Trans2,6Dodecadienoyl Coenzyme A → acetyl-CoA + H+ + NADH + Trans4Decenoyl Coenzyme A  (mitochondria)
   Genes: ECHS1 and HADH and ACAA2
   Evidence: PMID 20195903, 20490924, 17143551

427. Fatty Acid Beta Oxidation Trans (C10:1->C10:2), Mitochondrial (MAR06378)
   FAD + Trans4Decenoyl Coenzyme A → FADH2 + Cis2Trans4Decadienoyl Coenzyme A  (mitochondria)
   Genes: ACADM
   Evidence: PMID 15337167

428. Fatty Acid Beta Oxidation Trans (C10:2->C10:1), Mitochondrial (MAR06390)
   H+ + NADPH + Cis2Trans4Decadienoyl Coenzyme A → NADP+ + trans-3-decenoyl-CoA  (mitochondria)
   Genes: DECR1
   Evidence: PMID 7818482

429. Hydrolysis of Trans7, 10-Hexadecadienoylcoa to 7Z, 10Z-Hexadecadienoic Acid (MAR11736), EC 3.1.2.2
   H2O + Trans7,10-Hexadecadienoyl Coenzyme A → CoA + H+ + 7Z,10Z-Hexadecadienoic Acid  (mitochondria)
   Genes: ACOT7 or ACOT8 or ACOT13 or ACOT2
   Evidence: PMID 11755680 Closed in the default model.

430. Transport of Glutaryl Coenzyme A from Mitochondria into Cytosol (MAR06485)
   glutaryl-CoA [mitochondria] ⇌ glutaryl-CoA [cytosol]
   Genes: DBI
   Evidence: PMID 20511713, 11859412, 16908521, 8001684

431. Transport of Isovaleryl Coenzyme A from Mitochondria into Cytosol (MAR06593)
   isovaleryl-CoA [mitochondria] → isovaleryl-CoA [cytosol]
   Genes: DBI
   Evidence: PMID 20511713, 11859412, 16908521, 8001684
   MetaNetX MNXR100894

432. Uptake of Vaccenic Acid (MAR06604)
   ATP [cytosol] + cis-vaccenic acid [extracellular] + CoA [cytosol] → AMP [cytosol] + PPi [cytosol] + 11-Octadecenoyl Coenzyme A [cytosol]
   Genes: SLC27A5 or SLC27A6 or SLC27A1 or SLC27A2 or SLC27A3 or SLC27A4
   Evidence: PMID 16868315, 17901542, 16357361, 17495600
   MetaNetX MNXR102151 Closed in the default model.

433. Transport of 3-Hydroxy-Octadecenoyl Carnitine into Extra Cellular Space (MAR06706)
   3-Hydroxy-Octadecenoyl Carnitine [cytosol] → 3-Hydroxy-Octadecenoyl Carnitine [extracellular]
   Evidence: PMID 19720082 Closed in the default model.

434. Activation of Succinate (MAR06846)
   ATP + CoA + succinate → AMP + PPi + succinyl-CoA  (cytosol)
   Evidence: PMID 16103133 Closed in the default model.

435. Transport of Myristoyl Carnitine into Extra Cellular Space (MAR06853)
   tetradecenoylcarnitine(5) [cytosol] → tetradecenoylcarnitine(5) [extracellular]
   Evidence: PMID 19720082
   MetaNetX MNXR104751 Closed in the default model.

436. Transport of Tetradecenoyl Carnitine into Extra Cellular Space (MAR06857)
   Tetradecenoyl Carnitine [cytosol] → Tetradecenoyl Carnitine [extracellular]
   Evidence: PMID 19720082 Closed in the default model.

437. Acylcoa Hydrolase, Cis, Cis-11, 14-Eicosadienoyl Coenzyme A (MAR09948), EC 3.1.2.2
   (11Z,14Z)-eicosadienoyl-CoA + H2O → CoA + H+ + Cis,Cis-11,14-Eicosadienoic Acid  (cytosol)

438. Acylcoa Hydrolase, Cytosolic (MAR09949), EC 3.1.2.2
   H2O + hexanoyl-CoA → CoA + H+ + Hexanoate (N-C6:0)  (cytosol)
   MetaNetX MNXR99139 Closed in the default model.

439. Hydrolysis of Tetradecadienoyl Coenzyme A to Cis-5, 8-Tetradecadienoic Acid (MAR09950), EC 3.1.2.2
   H2O + Tetradecadienoyl Coenzyme A → CoA + H+ + Cia-5,8, Tetradecadienoic Acid  (cytosol) Closed in the default model.

440. Hydrolysis of Fatty Acyl Coenzyme A (14:1) (MAR11294)
   H2O + Tetradecenoyl Coenzyme A (N-C14:1) → (9E)-tetradecenoic acid + CoA + H+  (cytosol)
   Genes: ACOT1 Closed in the default model.

441. Formation of Hexanoic Acid (MAR11544)
   H2O + hexanoyl-CoA → CoA + H+ + hexanoic acid  (cytosol)
   Evidence: PMID 8371066 Closed in the default model.

442. Formation of 5-Hydroxy-Hexanoate (MAR11545)
   H+ + hexanoic acid + NADPH + O2 → H2O + NADP+ + 5-Hydroxyhexanoic Acid  (cytosol)
   Evidence: PMID 8371066 Closed in the default model.

443. Formation of 7-Hydroxy-Octanoate (MAR11548)
   H+ + NADPH + O2 + octanoic acid → H2O + NADP+ + 7-Hydroxy-Octanoate  (cytosol)
   Evidence: PMID 8799296, 2094705 Closed in the default model.

444. Formation of Ethylmalonyl Coa (MAR11551)
   butyryl-CoA + CO2 → H+ + Ethylmalonyl Coenzyme A  (cytosol)
   Evidence: PMID 500826, 8283379, 22133302, 8725270 Closed in the default model.

445. Formation of Ethylmalonic Acid (MAR11552)
   H2O + Ethylmalonyl Coenzyme A → CoA + H+ + Ethylmalonic Acid  (cytosol)
   Evidence: PMID 500826, 8283379, 22133302, 8725270 Closed in the default model.

446. Formation of Methyl-Succinyl Coa (MAR11558), EC 1.1.1.27
   Ethylmalonyl Coenzyme A → Methyl-Succinyl Coenzyme A  (cytosol)
   Evidence: PMID 8799296, 2094705 Closed in the default model.

447. Formation of Methyl-Succinate (MAR11559)
   H2O + Methyl-Succinyl Coenzyme A → CoA + H+ + Methyl-Succinate  (cytosol)
   Evidence: PMID 8799296, 2094705 Closed in the default model.

448. Dehydrogenation of Heptadecanoyl Coa (MAR11744), EC 1.3.8.8
   FAD + heptadecanoyl-CoA → FADH2 + Trans-Delta-2-Heptadecanoyl Coenzyme A  (mitochondria)
   Genes: ACADL Closed in the default model.

449. Hydrolysis of Heptadecenoyl Coa (MAR11745), EC 3.1.2.2
   H2O + Trans-Delta-2-Heptadecanoyl Coenzyme A → CoA + H+ + Trans-Delta-2-Heptadecanoic Acid  (mitochondria)
   Genes: ACOT7 or ACOT8 or ACOT13 or ACOT2
   Evidence: PMID 11755680 Closed in the default model.

450. Hydrolysis of Trans, Cis, Cis-2, 11, 14-Eicosatrienoyl Coenzyme A to Trans, Cis, Cis-2, 11, 14-Eicosatrienoic Acid (MAR11749), EC 3.1.2.2
   H2O + trans,cis,cis-2,11,14-eicosatrienoyl-CoA → CoA + H+ + Trans,Cis,Cis-2,11,14-Eicosatrienoic Acid  (cytosol)
   Genes: ACOT7 or ACOT13 or ACOT11 or ACOT1
   Evidence: PMID 11755680 Closed in the default model.

451. Electron Transfer Flavoprotein (MAR00562)
   FADH2 + Electron Transfer Flavoprotein Oxidized → FAD + Electron Transfer Flavoprotein Reduced  (mitochondria)
   Genes: ETFB and ETFA
   Evidence: PMID 3170610, 7601336
   MetaNetX MNXR97965

452. Electron Transfer Flavoprotein-Ubiquinone Oxidoreductase (MAR00563), EC 1.5.5.1
   ubiquinone + Electron Transfer Flavoprotein Reduced → ubiquinol + Electron Transfer Flavoprotein Oxidized  (mitochondria)
   Genes: ETFDH
   Evidence: PMID 10444348, 12049629
   MetaNetX MNXR97966

453. Peroxisomal Acyl Coenzyme A Thioesterase (MAR01675)
   H2O + phytanoyl-CoA → CoA + H+ + Phytanate  (peroxisome)
   Genes: ACOT2
   Evidence: PMID 10944470
   MetaNetX MNXR103328

454. Fatty Acid Activation (C16Br), Peroxisomal (MAR05323)
   ATP + CoA + Phytanate → AMP + phytanoyl-CoA + PPi  (peroxisome)
   Genes: SLC27A2
   Evidence: PMID 11591435
   MetaNetX MNXR99186

Boundary reactions, extracellular, both ways: Cis,Cis-11,14-Eicosadienoic Acid.